One subsystem of AGORA2 Escherichia coli P0299483 1, a genome-scale metabolic model of Escherichia coli P0299483 1, version 2.01: 11 reactions and 12 genes.

1. galactonate dehydratase, EC 4.2.1.6
   D-Galactonate → 2-Dehydro-3-deoxy-D-galactonate + Water  (cytosol)
   Genes: ECP02994831_RS21685

2. 2-dehydro-3-deoxygalactonokinase, EC 2.7.1.58
   2-Dehydro-3-deoxy-D-galactonate + ATP → 2-Dehydro-3-deoxy-D-galactonate 6-phosphate + ADP + proton  (cytosol)
   Genes: ECP02994831_RS21695

3. 2-dehydro-3-deoxy-6-phosphogalactonate aldolase, EC 4.1.2.21
   2-Dehydro-3-deoxy-D-galactonate 6-phosphate ⇌ Glyceraldehyde 3-phosphate + Pyruvate  (cytosol)
   Genes: ECP02994831_RS21690

4. Tagatose-bisphosphate aldolase, EC 4.1.2.40
   D-Tagatose 1,6-biphosphate ⇌ Dihydroxyacetone phosphate + Glyceraldehyde 3-phosphate  (cytosol)
   Genes: ECP02994831_RS18740 or ECP02994831_RS18905

5. Galactitol-1-phosphate dehydrogenase, EC 1.1.1.251
   Galactitol 1-phosphate + Nicotinamide adenine dinucleotide ⇌ proton + Nicotinamide adenine dinucleotide - reduced + D-Tagatose 6-phosphate  (cytosol)
   Genes: ECP02994831_RS12235

6. b-galactosidase, EC 3.2.1.23
   Water + Lactose → D-Galactose + D-glucose  (cytosol)
   Genes: ECP02994831_RS02860

7. Galactokinase, EC 2.7.1.6
   ATP + D-Galactose → ADP + D-galactopyranose 1-phosphate + proton  (cytosol)
   Genes: ECP02994831_RS04705

8. Galactose-1-Phosphate Uridylyltransferase, EC 2.7.7.10, 2.7.7.64
   D-galactopyranose 1-phosphate + proton + UTP ⇌ Diphosphate + UDP-D-galactose(2-)  (cytosol)
   Genes: ECP02994831_RS04710

9. UDPglucose 4-Epimerase, EC 5.1.3.2
   UDPglucose ⇌ UDP-D-galactose(2-)  (cytosol)
   Genes: ECP02994831_RS04715

10. UDPglucose-Hexose-1-Phosphate Uridylyltransferase, EC 2.7.7.12
   D-galactopyranose 1-phosphate + UDPglucose ⇌ D-Glucose 1-phosphate + UDP-D-galactose(2-)  (cytosol)

11. UTP-Glucose-1-Phosphate Uridylyltransferase, EC 2.7.7.9
   D-Glucose 1-phosphate + proton + UTP ⇌ Diphosphate + UDPglucose  (cytosol)
   Genes: ECP02994831_RS07785 or ECP02994831_RS11815

Subsystem: Galactose metabolism